One subsystem of KBase model GCF_000550805.1, a genome-scale metabolic model of Corynebacterium vitaeruminis DSM 20294: 10 reactions and 6 genes.
The model file names no subsystems; reactions are grouped by the subsystem or pathway that their identifiers have in BiGG, VMH, KEGG or MetaCyc, so a group may be only a fragment of its pathway.

reaction | equation | compartment | EC | gene rule | PMID
succinyl-CoA:enzyme N6-(dihydrolipoyl)lysine S-succinyltransferase | Succinyl-CoA + Dihydrolipoamide <-> CoA + S-Succinyldihydrolipoamide | cytosol | 2.3.1.61 | B843_RS05440 | -
3-Carboxy-1-hydroxypropyl-ThPP:lipoamde | Lipoamide + 3-Carboxy-1-hydroxypropyl-ThPP <-> TPP + S-Succinyldihydrolipoamide | cytosol | 1.2.4.2 | B843_RS05440 | -
2-Oxoglutarate:Thiamin diphosphate 2-oxidoreductase(decarboxylating | 2-Oxoglutarate + TPP + H+ -> CO2 + 3-Carboxy-1-hydroxypropyl-ThPP | cytosol | 1.2.4.2 | B843_RS05440 | -
(S)-malate:NAD+ oxidoreductase | NAD + L-Malate <-> NADH + Oxaloacetate + H+ | cytosol | 1.1.1.299, 1.1.1.37 | B843_RS10035 | -
acetyl-CoA:oxaloacetate C-acetyltransferase (thioester-hydrolysing) | H2O + Acetyl-CoA + Oxaloacetate -> CoA + H+ + Citrate | cytosol | 2.3.3.1, 2.3.3.16, 2.3.3.3 | B843_RS04190 | -
citrate hydro-lyase (cis-aconitate-forming) | Citrate <-> H2O + cis-Aconitate | cytosol | 4.2.1.3, 4.2.1.4 | B843_RS07290 | -
isocitrate hydro-lyase (cis-aconitate-forming) | Isocitrate <-> H2O + cis-Aconitate | cytosol | 4.2.1.3 | B843_RS07290 | -
(S)-malate hydro-lyase (fumarate-forming) | L-Malate <-> H2O + Fumarate | cytosol | 4.2.1.2 | B843_RS05100 | -
Isocitrate:NADP+ oxidoreductase (decarboxylating) | NADP + Isocitrate <-> NADPH + H+ + Oxalosuccinate | cytosol | 1.1.1.42 | B843_RS02820 | -
oxalosuccinate carboxy-lyase (2-oxoglutarate-forming) | H+ + Oxalosuccinate -> CO2 + 2-Oxoglutarate | cytosol | 1.1.1.42, 4.1.1.- | B843_RS02820 | -

Subsystem: Citrate cycle (TCA cycle)